One subsystem of Path2Models BMID000000141285, a genome-scale metabolic model of Escherichia coli O9:H4 (strain HS): 4 reactions and 3 genes.
The model assigns no subsystems; reactions are grouped by the KEGG pathway of their KEGG reaction, so a group may be only a fragment of its pathway. Arrows are two-way because the pipeline did not curate directions.

1. Digalactosylceramide galactohydrolase, EC 3.2.1.22
   H2O + lactosyl-N-acylsphingosine <=> D-galactosyl-N-acylsphingosine + D-galactopyranose  (intracellular)
   Genes: EcHS_A4360

2. R06099, EC 3.2.1.23
   H2O + lactosyl-N-acylsphingosine <=> beta-D-glucosyl-(1<->1)-ceramide + D-galactopyranose  (intracellular)
   Genes: EcHS_A0408

3. UDP-galactose:beta-D-glucosyl-(1<->1)-ceramide beta-1,4-galactosyltransferase, EC 2.4.1.274, 2.4.1.275
   H(+) + UDP + lactosyl-N-acylsphingosine <=> beta-D-glucosyl-(1<->1)-ceramide + UDP-alpha-D-galactose  (intracellular)
   Genes: EcHS_A0408

4. Palmitoyl-CoA:L-serine C-palmitoyltransferase (decarboxylating), EC 2.3.1.50
   H(+) + L-serine + palmitoyl-CoA <=> CoA + CO(2) + 3-dehydro-D-sphinganine  (intracellular)
   Genes: MetaCyc_GHHI_3150_MONOMER

Subsystem: Sphingolipid metabolism